SRR9206226.asm1 (Gibbons-Lab/2021_microbiome_course_data): Cysteine Metabolism
Organism: an organism or community that the file does not name
17 reactions and 17 genes.
The model file names no subsystems; reactions are grouped by the subsystem or pathway that their identifiers have in BiGG, VMH, KEGG or MetaCyc, so a group may be only a fragment of its pathway.

- 3-Sulfino-L-alanine + 2-Oxoglutarate + H+ <=> 3-Sulfinopyruvate + L-Glutamate in the cytosol. 3-sulfino-alanine transaminase (irreversible) (EC 2.6.1.1), encoded by k141_26_7 or k141_38_134.
- Cys Gly + H2O => L-Cysteine + Glycine in the cytosol. Alanyl aminopeptidase (cys-gly) (EC 3.4.11.1, 3.4.11.2, 3.4.11.23, 3.4.13.-, 3.4.13.18), encoded by k141_7_21.
- L-Cysteine + H2O => Hydrogen sulfide + Ammonium + Pyruvate in the cytosol. Cysteine Desulfhydrase (EC 4.4.1.1, 4.4.1.28, 4.4.1.8), encoded by k141_14_209 or k141_14_22 or k141_14_224 or k141_9_221.
- O-Acetyl-L-serine + Hydrogen sulfide => Acetate + L-Cysteine + H+ in the cytosol. Cysteine synthase (EC 2.5.1.47, 2.5.1.65), encoded by k141_14_224 or k141_14_225 or k141_18_75.
- L-Cysteine <=> L-Alanine + Sulfur in the cytosol. Cysteine desulfurase, encoded by k141_21_123.
- 2-Oxoglutarate + L-Cysteine => L-Glutamate + Mercaptopyruvate in the cytosol. Cysteine transaminase (EC 2.6.1.1, 2.6.1.3), encoded by k141_26_7 or k141_38_134.
- Hydrogen cyanide + Mercaptopyruvate => H+ + Pyruvate + Thiocyanate in the cytosol. 3-mercaptopyruvate sulfurtransferase (EC 2.8.1.2), no gene assigned.
- O-Acetyl-L-serine + Hydrogen sulfide => Acetate + L-Cysteine + H+ in the cytosol. Cysteine synthase (EC 2.5.1.47, 2.5.1.65), encoded by k141_14_225.
- 3-Sulfino-L-alanine + 2-Oxoglutarate + H+ => 3-Sulfinopyruvate + L-Glutamate in the cytosol. ASPA2, encoded by k141_38_134.
- ATP + GTP + H2O + Sulfate => Adenosine 5'-phosphosulfate + GDP + Phosphate + Diphosphate in the cytosol. Sulfate adenyltransferase (EC 2.7.7.4), encoded by k141_18_77 and k141_18_78.
- Adenosine 5'-phosphosulfate + ATP => ADP + H+ + 3'-Phosphoadenylyl sulfate in the cytosol. Adenylyl-sulfate kinase (EC 2.7.1.25), encoded by k141_18_78 or (k141_18_77 and k141_18_78).
- 3'-Phosphoadenylyl sulfate + Reduced thioredoxin => 2 H+ + Adenosine 3',5'-bisphosphate + Sulfite + Oxidized thioredoxin in the cytosol. Phosphoadenylyl-sulfate reductase (thioredoxin) (EC 1.8.4.8), encoded by k141_18_76 or k141_9_120 or (k141_18_76 and k141_9_120).
- 5 H+ + 3 NADPH + Sulfite => 3 H2O + Hydrogen sulfide + 3 NADP+ in the cytosol. Sulfite reductase (NADPH2) (EC 1.8.1.2), encoded by k141_18_82 or k141_9_37 or (k141_18_82 and k141_9_37).
- Acetyl-CoA + L-Serine <=> O-Acetyl-L-serine + CoA in the cytosol. Serine O-acetyltransferase (EC 2.3.1.30), encoded by k141_21_65.
- O-Acetyl-L-serine + Reduced thioredoxin + Thiosulfate => Acetate + L-Cysteine + H+ + Sulfite + Oxidized thioredoxin in the cytosol. Cysteine synthase  Thiosulfate (EC 2.5.1.47, 2.5.1.49, 4.2.99.8), encoded by k141_14_224 or k141_14_225.
- O-Acetyl-L-serine + Thiosulfate => Acetate + S-Sulfo-L-cysteine in the cytosol. O-acetyl-L-serine sulfhydrylase (EC 2.5.1.47), encoded by k141_14_225 or k141_9_221.
- 2 Reduced glutathione + S-Sulfo-L-cysteine => L-Cysteine + Oxidized glutathione + H+ + Sulfite in the cytosol. S-sulfo-L-cysteine sulfite lyase, no gene assigned.

Genes: k141_26_7, k141_38_134, k141_18_78, k141_18_77, k141_14_224, k141_14_225, k141_7_21, k141_14_209, k141_14_22, k141_9_221, k141_21_123, k141_18_75, k141_18_76, k141_9_120, k141_21_65, k141_18_82, k141_9_37